One subsystem of Lactobacillus gasseri strain 505 (Tjmoutinho/Lactobacillus), a genome-scale metabolic model of Lactobacillus gasseri: 3 reactions and 2 genes.
The model file names no subsystems; reactions are grouped by the subsystem or pathway that their identifiers have in BiGG, VMH, KEGG or MetaCyc, so a group may be only a fragment of its pathway.

- H2O + LacCer ⇌ Galactose + Glucocerebroside in the cytosol. beta-D-Galactosyl-1,4-beta-D-glucosylceramide galactohydrolase (EC 3.2.1.23), encoded by 1596__SBML_DOT&SBML_DOT__peg_._523.
- H2O + LacCer ⇌ beta D-Galactose + Glucocerebroside in the cytosol. beta-D-Galactosyl-1,4-beta-D-glucosylceramide galactohydrolase (EC 3.2.1.23), encoded by 1596__SBML_DOT&SBML_DOT__peg_._523.
- H2O + Sphingomyelin ⇌ H+ + Ceramide + Phosphocholine in the cytosol. Sphingomyelin cholinephosphohydrolase (EC 3.1.4.12), encoded by 1596__SBML_DOT&SBML_DOT__peg_._965.

Subsystem: Sphingolipid metabolism